Oleispira_sp_MAG_01_testmultiplegenomes (TheMEMOLab/SalmonMicrobialGenomeAtlas_SMGA): Terpenoid backbone biosynthesis
Organism: an organism or community that the file does not name
12 reactions and 7 genes.

1. 1-deoxy-D-xylulose 5-phosphate synthase, EC 2.2.1.7
   Glyceraldehyde 3-phosphate + H+ + Pyruvate → CO2 + 1-deoxy-D-xylulose 5-phosphate  (cytosol)
   Genes: Oleispira_sp._MAG_01__testmultiplegenomes.RAST.CDS.3240

2. 1-deoxy-D-xylulose reductoisomerase, reversible
   1-deoxy-D-xylulose 5-phosphate + H+ + NADPH ⇌ 2-C-methyl-D-erythritol 4-phosphate + NADP+  (cytosol)
   Genes: Oleispira_sp._MAG_01__testmultiplegenomes.RAST.CDS.2498

3. 2-C-methyl-D-erythritol 4-phosphate cytidylyltransferase, EC 2.7.7.60
   2-C-methyl-D-erythritol 4-phosphate + CTP + H+ → 4-(cytidine 5-diphospho)-2-C-methyl-D-erythritol + Diphosphate  (cytosol)
   Genes: Oleispira_sp._MAG_01__testmultiplegenomes.RAST.CDS.2590

4. 4-(cytidine 5-diphospho)-2-C-methyl-D-erythritol kinase, EC 2.7.1.148
   4-(cytidine 5-diphospho)-2-C-methyl-D-erythritol + ATP → 2-phospho-4-(cytidine 5-diphospho)-2-C-methyl-D-erythritol + ADP + H+  (cytosol)
   Genes: Oleispira_sp._MAG_01__testmultiplegenomes.RAST.CDS.2426

5. 2-C-methyl-D-erythritol 2,4-cyclodiphosphate synthase, EC 4.6.1.12
   2-phospho-4-(cytidine 5-diphospho)-2-C-methyl-D-erythritol → 2-C-methyl-D-erythritol 2,4-cyclodiphosphate + CMP  (cytosol)
   Genes: Oleispira_sp._MAG_01__testmultiplegenomes.RAST.CDS.2589

6. 2C-methyl-D-erythritol 2,4 cyclodiphosphate dehydratase
   2-C-methyl-D-erythritol 2,4-cyclodiphosphate + NADH → 1-hydroxy-2-methyl-2-(E)-butenyl 4-diphosphate + H2O + NAD+  (cytosol)

7. 1-hydroxy-2-methyl-2-(E)-butenyl 4-diphosphate reductase (dmpp), EC 1.17.1.2
   1-hydroxy-2-methyl-2-(E)-butenyl 4-diphosphate + H+ + NADH → Dimethylallyl diphosphate + H2O + NAD+  (cytosol)
   Genes: Oleispira_sp._MAG_01__testmultiplegenomes.RAST.CDS.759

8. isopentenyl-diphosphateNAD(P)+ oxidoreductase
   1-hydroxy-2-methyl-2-(E)-butenyl 4-diphosphate + H+ + NADPH → H2O + Isopentenyl diphosphate + NADP+  (cytosol)
   Genes: Oleispira_sp._MAG_01__testmultiplegenomes.RAST.CDS.759

9. all-trans-Heptaprenyltransferase
   all-trans-Heptaprenyl diphosphate + Isopentenyl diphosphate → all-trans-Octaprenyl diphosphate + Diphosphate  (cytosol)

10. di-trans,poly-cis-Decaprenyl-diphosphate:isopentenyl-diphosphate
   7 Isopentenyl diphosphate + trans,trans,cis-Geranylgeranyl diphosphate → 7 Diphosphate + Undecaprenyl diphosphate  (cytosol)

11. prenyl transferase
   Farnesyl diphosphate + 4 Isopentenyl diphosphate → all-trans-Heptaprenyl diphosphate + 4 Diphosphate  (cytosol)

12. solanesyl-diphosphate:4-hydroxybenzoate nonaprenyltransferase
   4-hydroxybenzoate + all-trans-Nonaprenyl diphosphate; solanesyl diphosphate ⇌ Nonaprenyl-4-hydroxybenzoate + Diphosphate  (cytosol)
   Genes: Oleispira_sp._MAG_01__testmultiplegenomes.RAST.CDS.2146